# 2-Acyl-sn-glycero-3-phosphoethanolamine (N-C12:0) metabolism (SMP0693946)

Organism: Brevundimonas diminuta
Category: Metabolite Pathway / Metabolic
Propagated by homology from SMP0653513

## Summary
The metabolism of 1-Acyl-sn-glycero-3-phosphoethanolamine compounds represents a tightly coordinated sequence of biosynthetic and degradative processes that connect lipid metabolism with central carbon pathways such as glycolysis. The pathway typically begins with the formation of glycerol 3-phosphate, generated through the NADPH-dependent reduction of dihydroxyacetone phosphate (DHAP) by glycerol-3-phosphate dehydrogenase, linking the lipid pathway to glycolytic intermediates. This glycerol 3-phosphate then serves as a foundational scaffold for phospholipid biosynthesis. In the first acylation step, glycerol-3-phosphate acyltransferase transfers an acyl group from a corresponding acyl-CoA (such as lauroyl-, myristoyl-, or palmitoyl-CoA) to the sn-1 position, producing a lysophosphatidic acid (LysoPA) species. A second acyl chain, typically unsaturated, is added at the sn-2 position by 1-acylglycerol-3-phosphate O-acyltransferase, forming a fully acylated phosphatidic acid (PA). This PA is then activated by CDP-diglyceride synthetase using cytidine triphosphate (CTP) to yield CDP-diacylglycerol (CDP-DG), a key intermediate in the biosynthesis of phospholipids. Through the action of phosphatidylserine synthase, L-serine is incorporated to form phosphatidylserine (PS), which is subsequently decarboxylated by phosphatidylserine decarboxylase to produce phosphatidylethanolamine (PE). This PE can then undergo N-acylation of its ethanolamine headgroup, catalyzed by phospholipase A1, which transfers an additional acyl group (often saturated) from an acyl-CoA to form 1-Acyl-sn-glycero-3-phosphoethanolamine (N-acyl-PE). At this point, the N-acyl-PE molecule may function as a membrane-associated signaling or structural lipid. However, it can also be routed back into central metabolism. Glycerophosphoryl diester phosphodiesterase hydrolyzes the compound to yield 1-acyl-sn-glycerol 3-phosphate, ethanolamine, and a proton. The liberated ethanolamine is further catabolized by ethanolamine ammonia-lyase, which converts it into acetaldehyde and ammonia. Acetaldehyde is then oxidized by acetaldehyde dehydrogenase in the presence of NAD⁺ and Coenzyme A to form acetyl-CoA, a core metabolic intermediate that feeds directly into the TCA cycle or glycolysis via the acetyl-CoA.